One subsystem of iECs_1301_b (domvie/RobustQ), a genome-scale metabolic model of an organism or community that the file does not name: 222 reactions and 23 genes (part 2 of 2).

- H2O + 2-Acyl-sn-glycero-3-phosphoethanolamine (n-C14:0) -> tetradecanoate (n-C14:0) + sn-Glycero-3-phosphoethanolamine + H+ in the cytoplasm. Lysophospholipase L2 (2-acylglycerophosphoethanolamine, n-C14:0), encoded by ECs4755.
- 2-Acyl-sn-glycero-3-phosphoethanolamine (n-C14:1) + H2O -> tetradecenoate (n-C14:1) + sn-Glycero-3-phosphoethanolamine + H+ in the cytoplasm. Lysophospholipase L2 (2-acylglycerophosphoethanolamine, n-C14:1), encoded by ECs4755.
- 2-Acyl-sn-glycero-3-phosphoethanolamine (n-C16:0) + H2O -> sn-Glycero-3-phosphoethanolamine + Hexadecanoate (n-C16:0) + H+ in the cytoplasm. Lysophospholipase L2 (2-acylglycerophosphoethanolamine, n-C16:0) (EC 3.1.1.5), encoded by ECs4755.
- 2-Acyl-sn-glycero-3-phosphoethanolamine (n-C16:1) + H2O -> H+ + Hexadecenoate (n-C16:1) + sn-Glycero-3-phosphoethanolamine in the cytoplasm. Lysophospholipase L2 (2-acylglycerophosphoethanolamine, n-C16:1), encoded by ECs4755.
- 2-Acyl-sn-glycero-3-phosphoethanolamine (n-C18:0) + H2O -> octadecanoate (n-C18:0) + H+ + sn-Glycero-3-phosphoethanolamine in the cytoplasm. Lysophospholipase L2 (2-acylglycerophosphoethanolamine, n-C18:0) (EC 3.1.1.5), encoded by ECs4755.
- 2-Acyl-sn-glycero-3-phosphoethanolamine (n-C18:1) + H2O -> sn-Glycero-3-phosphoethanolamine + octadecenoate (n-C18:1) + H+ in the cytoplasm. Lysophospholipase L2 (2-acylglycerophosphoethanolamine, n-C18:1), encoded by ECs4755.
- 2-Acyl-sn-glycero-3-phosphoglycerol (n-C12:0) + H2O -> Dodecanoate (n-C12:0) + H+ + Glycerophosphoglycerol in the cytoplasm. Lysophospholipase L2 (2-acylglycerophosphoglycerol, n-C12:0), encoded by ECs4755.
- Glycerophosphoglycerol + H2O -> Glycerol 3-phosphate + Glycerol + H+ in the cytoplasm. Glycerophosphodiester phosphodiesterase (Glycerophosphoglycerol) (EC 3.1.4.46), encoded by ECs4295.
- 2-Acyl-sn-glycero-3-phosphoglycerol (n-C14:0) + H2O -> tetradecanoate (n-C14:0) + H+ + Glycerophosphoglycerol in the cytoplasm. Lysophospholipase L2 (2-acylglycerophosphoglycerol, n-C14:0), encoded by ECs4755.
- 2-Acyl-sn-glycero-3-phosphoglycerol (n-C14:1) + H2O -> tetradecenoate (n-C14:1) + H+ + Glycerophosphoglycerol in the cytoplasm. Lysophospholipase L2 (2-acylglycerophosphoglycerol, n-C14:1), encoded by ECs4755.
- 2-Acyl-sn-glycero-3-phosphoglycerol (n-C16:0) + H2O -> Hexadecanoate (n-C16:0) + Glycerophosphoglycerol + H+ in the cytoplasm. Lysophospholipase L2 (2-acylglycerophosphoglycerol, n-C16:0), encoded by ECs4755.
- 2-Acyl-sn-glycero-3-phosphoglycerol (n-C16:1) + H2O -> Hexadecenoate (n-C16:1) + H+ + Glycerophosphoglycerol in the cytoplasm. Lysophospholipase L2 (2-acylglycerophosphoglycerol, n-C16:1), encoded by ECs4755.
- 2-Acyl-sn-glycero-3-phosphoglycerol (n-C18:0) + H2O -> octadecanoate (n-C18:0) + H+ + Glycerophosphoglycerol in the cytoplasm. Lysophospholipase L2 (2-acylglycerophosphoglycerol, n-C18:0), encoded by ECs4755.
- 2-Acyl-sn-glycero-3-phosphoglycerol (n-C18:1) + H2O -> octadecenoate (n-C18:1) + Glycerophosphoglycerol + H+ in the cytoplasm. Lysophospholipase L2 (2-acylglycerophosphoglycerol, n-C18:1), encoded by ECs4755.
- H2O + Phosphatidylglycerophosphate (didodecanoyl, n-C12:0) -> Phosphatidylglycerol (didodecanoyl, n-C12:0) + Phosphate in the periplasm. phosphatidylglycerol phosphate phosphatase (periplasm, n-C14:0) (EC 3.1.3.27), encoded by ECs0471 or ECs1851.
- 2 Phosphatidylglycerol (didodecanoyl, n-C12:0) <-> Glycerol + cardiolipin (tetradodecanoyl, n-C12:0) in the periplasm. cardiolipin synthase (periplasmic, n-C12:0), encoded by ECs0867 or ECs1749.
- H2O + cardiolipin (tetradodecanoyl, n-C12:0) -> Phosphatidylglycerol (didodecanoyl, n-C12:0) + 1,2-didodecanoyl-sn-glycerol 3-phosphate + H+ in the periplasm. cardiolipin hydrolase (periplasm, n-C12:0), no gene assigned.
- H2O + 1,2-didodecanoyl-sn-glycerol 3-phosphate -> 1,2-Diacyl-sn-glycerol (didodecanoyl, n-C12:0) + Phosphate in the periplasm. Phosphatidate phosphatase (periplasmic, n-C12:0), encoded by ECs1851.
- H2O + 1,2-didodecanoyl-sn-glycerol 3-phosphate -> Dodecanoate (n-C12:0) + 2-dodecanoyl-sn-glycerol 3-phosphate in the periplasm. Phospholipase A1 (phosphatidate, n-C12:0) (periplasm) (EC 3.1.1.32), encoded by ECs4751.
- 1,2-didodecanoyl-sn-glycerol 3-phosphate + H2O -> Dodecanoate (n-C12:0) + H+ + 1-dodecanoyl-sn-glycerol 3-phosphate in the periplasm. Phospholipase A2 (phosphatidate, n-C12:0) (periplasm) (EC 3.1.1.4), encoded by ECs4751.
- H2O + 1-dodecanoyl-sn-glycerol 3-phosphate -> Dodecanoate (n-C12:0) + Glycerol 3-phosphate + H+ in the periplasm. Lysophospholipase L1 (2-acylglycerophosphotidate, n-C12:0) (periplasm) (EC 3.1.1.5), encoded by ECs0558.
- H2O + Phosphatidylglycerol (didodecanoyl, n-C12:0) -> Dodecanoate (n-C12:0) + H+ + 2-Acyl-sn-glycero-3-phosphoglycerol (n-C12:0) in the periplasm. Phospholipase A1 (phosphatidylglycerol, n-C12:0) (periplasm), encoded by ECs4751.
- Phosphatidylglycerol (didodecanoyl, n-C12:0) + H2O -> Dodecanoate (n-C12:0) + 1-Acyl-sn-glycero-3-phosphoglycerol (n-C12:0) + H+ in the periplasm. Phospholipase A2 (phosphatidylglycerol, n-C12:0) (periplasm), encoded by ECs4751.
- H2O + 1-Acyl-sn-glycero-3-phosphoglycerol (n-C12:0) -> Dodecanoate (n-C12:0) + H+ + Glycerophosphoglycerol in the periplasm. Lysophospholipase L1 (2-acylglycerophosphoglycerol, n-C12:0) (periplasm), encoded by ECs0558.
- H2O + Glycerophosphoglycerol -> Glycerol + Glycerol 3-phosphate + H+ in the periplasm. Glycerophosphodiester phosphodiesterase (Glycerophosphoglycerol) (EC 3.1.4.46), encoded by ECs3124.
- 2 Phosphatidylglycerol (ditetradecanoyl, n-C14:0) <-> Glycerol + cardiolipin (tetratetradecanoyl, n-C14:0) in the periplasm. cardiolipin synthase (periplasmic, n-C14:0), encoded by ECs1749 or ECs0867.
- H2O + cardiolipin (tetratetradecanoyl, n-C14:0) -> 1,2-ditetradecanoyl-sn-glycerol 3-phosphate + Phosphatidylglycerol (ditetradecanoyl, n-C14:0) + H+ in the periplasm. cardiolipin hydrolase (periplasm, n-C14:0), no gene assigned.
- H2O + 1,2-ditetradecanoyl-sn-glycerol 3-phosphate -> Phosphate + 1,2-Diacyl-sn-glycerol (ditetradecanoyl, n-C14:0) in the periplasm. Phosphatidate phosphatase (periplasmic, n-C14:0), encoded by ECs1851.
- H2O + 1,2-ditetradecanoyl-sn-glycerol 3-phosphate -> 2-tetradecanoyl-sn-glycerol 3-phosphate + tetradecanoate (n-C14:0) in the periplasm. Phospholipase A1 (phosphatidate, n-C14:0) (periplasm) (EC 3.1.1.32), encoded by ECs4751.
- H2O + 1,2-ditetradecanoyl-sn-glycerol 3-phosphate -> tetradecanoate (n-C14:0) + H+ + 1-tetradecanoyl-sn-glycerol 3-phosphate in the periplasm. Phospholipase A2 (phosphatidate, n-C14:0) (periplasm) (EC 3.1.1.4), encoded by ECs4751.
- H2O + 1-tetradecanoyl-sn-glycerol 3-phosphate -> Glycerol 3-phosphate + tetradecanoate (n-C14:0) + H+ in the periplasm. Lysophospholipase L1 (2-acylglycerophosphotidate, n-C14:0) (periplasm) (EC 3.1.1.5), encoded by ECs0558.
- H2O + Phosphatidylglycerol (ditetradecanoyl, n-C14:0) -> 2-Acyl-sn-glycero-3-phosphoglycerol (n-C14:0) + tetradecanoate (n-C14:0) + H+ in the periplasm. Phospholipase A1 (phosphatidylglycerol, n-C14:0) (periplasm), encoded by ECs4751.
- H2O + Phosphatidylglycerol (ditetradecanoyl, n-C14:0) -> 1-Acyl-sn-glycero-3-phosphoglycerol (n-C14:0) + tetradecanoate (n-C14:0) + H+ in the periplasm. Phospholipase A2 (phosphatidylglycerol, n-C14:0) (periplasm), encoded by ECs4751.
- H2O + 1-Acyl-sn-glycero-3-phosphoglycerol (n-C14:0) -> Glycerophosphoglycerol + H+ + tetradecanoate (n-C14:0) in the periplasm. Lysophospholipase L1 (2-acylglycerophosphoglycerol, n-C14:0) (periplasm), encoded by ECs0558.
- 2 Phosphatidylglycerol (ditetradec-7-enoyl, n-C14:1) <-> Glycerol + cardiolipin (tetratetradec-7-enoyl, n-C14:1) in the periplasm. cardiolipin synthase (periplasmic, n-C14:1), encoded by ECs0867 or ECs1749.
- H2O + cardiolipin (tetratetradec-7-enoyl, n-C14:1) -> 1,2-ditetradec-7-enoyl-sn-glycerol 3-phosphate + Phosphatidylglycerol (ditetradec-7-enoyl, n-C14:1) + H+ in the periplasm. cardiolipin hydrolase (periplasm, n-C14:1), no gene assigned.
- H2O + 1,2-ditetradec-7-enoyl-sn-glycerol 3-phosphate -> Phosphate + 1,2-Diacyl-sn-glycerol (ditetradec-7-enoyl, n-C14:1) in the periplasm. Phosphatidate phosphatase (periplasmic, n-C14:1), encoded by ECs1851.
- H2O + 1,2-ditetradec-7-enoyl-sn-glycerol 3-phosphate -> tetradecenoate (n-C14:1) + 2-tetradec-7-enoyl-sn-glycerol 3-phosphate in the periplasm. Phospholipase A1 (phosphatidate, n-C14:1) (periplasm) (EC 3.1.1.32), encoded by ECs4751.
- H2O + 1,2-ditetradec-7-enoyl-sn-glycerol 3-phosphate -> tetradecenoate (n-C14:1) + H+ + 1-tetradec-7-enoyl-sn-glycerol 3-phosphate in the periplasm. Phospholipase A2 (phosphatidate, n-C14:1) (periplasm) (EC 3.1.1.4), encoded by ECs4751.
- H2O + 1-tetradec-7-enoyl-sn-glycerol 3-phosphate -> Glycerol 3-phosphate + tetradecenoate (n-C14:1) + H+ in the periplasm. Lysophospholipase L1 (2-acylglycerophosphotidate, n-C14:1) (periplasm) (EC 3.1.1.5), encoded by ECs0558.
- H2O + Phosphatidylglycerol (ditetradec-7-enoyl, n-C14:1) -> 2-Acyl-sn-glycero-3-phosphoglycerol (n-C14:1) + tetradecenoate (n-C14:1) + H+ in the periplasm. Phospholipase A1 (phosphatidylglycerol, n-C14:1) (periplasm), encoded by ECs4751.
- H2O + Phosphatidylglycerol (ditetradec-7-enoyl, n-C14:1) -> 1-Acyl-sn-glycero-3-phosphoglycerol (n-C14:1) + H+ + tetradecenoate (n-C14:1) in the periplasm. Phospholipase A2 (phosphatidylglycerol, n-C14:1) (periplasm), encoded by ECs4751.
- H2O + 1-Acyl-sn-glycero-3-phosphoglycerol (n-C14:1) -> Glycerophosphoglycerol + tetradecenoate (n-C14:1) + H+ in the periplasm. Lysophospholipase L1 (2-acylglycerophosphoglycerol, n-C14:1) (periplasm), encoded by ECs0558.
- 2 Phosphatidylglycerol (dihexadecanoyl, n-C16:0) <-> Glycerol + cardiolipin (tetrahexadecanoyl, n-C16:0) in the periplasm. cardiolipin synthase (periplasmic, n-C16:0), encoded by ECs0867 or ECs1749.
- H2O + cardiolipin (tetrahexadecanoyl, n-C16:0) -> Phosphatidylglycerol (dihexadecanoyl, n-C16:0) + 1,2-dihexadecanoyl-sn-glycerol 3-phosphate + H+ in the periplasm. cardiolipin hydrolase (periplasm, n-C16:0), no gene assigned.
- H2O + 1,2-dihexadecanoyl-sn-glycerol 3-phosphate -> Phosphate + 1,2-Diacyl-sn-glycerol (dihexadecanoyl, n-C16:0) in the periplasm. Phosphatidate phosphatase (periplasmic, n-C16:0) (EC 3.1.3.4), encoded by ECs1851.
- H2O + 1,2-dihexadecanoyl-sn-glycerol 3-phosphate -> Hexadecanoate (n-C16:0) + 2-hexadecanoyl-sn-glycerol 3-phosphate in the periplasm. Phospholipase A1 (phosphatidate, n-C16:0) (periplasm) (EC 3.1.1.32), encoded by ECs4751.
- H2O + 1,2-dihexadecanoyl-sn-glycerol 3-phosphate -> Hexadecanoate (n-C16:0) + 1-hexadecanoyl-sn-glycerol 3-phosphate + H+ in the periplasm. Phospholipase A2 (phosphatidate, n-C16:0) (periplasm) (EC 3.1.1.4), encoded by ECs4751.
- H2O + 1-hexadecanoyl-sn-glycerol 3-phosphate -> Hexadecanoate (n-C16:0) + Glycerol 3-phosphate + H+ in the periplasm. Lysophospholipase L1 (2-acylglycerophosphotidate, n-C16:0) (periplasm) (EC 3.1.1.5), encoded by ECs0558.
- H2O + Phosphatidylglycerol (dihexadecanoyl, n-C16:0) -> Hexadecanoate (n-C16:0) + 2-Acyl-sn-glycero-3-phosphoglycerol (n-C16:0) + H+ in the periplasm. Phospholipase A1 (phosphatidylglycerol, n-C16:0) (periplasm), encoded by ECs4751.
- Phosphatidylglycerol (dihexadecanoyl, n-C16:0) + H2O -> Hexadecanoate (n-C16:0) + 1-Acyl-sn-glycero-3-phosphoglycerol (n-C16:0) + H+ in the periplasm. Phospholipase A2 (phosphatidylglycerol, n-C16:0) (periplasm), encoded by ECs4751.
- H2O + 1-Acyl-sn-glycero-3-phosphoglycerol (n-C16:0) -> Hexadecanoate (n-C16:0) + Glycerophosphoglycerol + H+ in the periplasm. Lysophospholipase L1 (2-acylglycerophosphoglycerol, n-C16:0) (periplasm), encoded by ECs0558.
- 2 Phosphatidylglycerol (dihexadec-9-enoyl, n-C16:1) <-> Glycerol + cardiolipin (tetrahexadec-9-enoyl, n-C16:1) in the periplasm. cardiolipin synthase (periplasmic, n-C16:1), encoded by ECs1749 or ECs0867.
- H2O + cardiolipin (tetrahexadec-9-enoyl, n-C16:1) -> 1,2-dihexadec-9-enoyl-sn-glycerol 3-phosphate + Phosphatidylglycerol (dihexadec-9-enoyl, n-C16:1) + H+ in the periplasm. cardiolipin hydrolase (periplasm, n-C16:1), no gene assigned.
- H2O + 1,2-dihexadec-9-enoyl-sn-glycerol 3-phosphate -> Phosphate + 1,2-Diacyl-sn-glycerol (dihexadec-9-enoyl, n-C16:1) in the periplasm. Phosphatidate phosphatase (periplasmic, n-C16:1), encoded by ECs1851.
- H2O + 1,2-dihexadec-9-enoyl-sn-glycerol 3-phosphate -> Hexadecenoate (n-C16:1) + 2-hexadec-9-enoyl-sn-glycerol 3-phosphate in the periplasm. Phospholipase A1 (phosphatidate, n-C16:1) (periplasm), encoded by ECs4751.
- H2O + 1,2-dihexadec-9-enoyl-sn-glycerol 3-phosphate -> Hexadecenoate (n-C16:1) + 1-hexadec-9-enoyl-sn-glycerol 3-phosphate + H+ in the periplasm. Phospholipase A2 (phosphatidate, n-C16:1) (periplasm), encoded by ECs4751.
- H2O + 1-hexadec-9-enoyl-sn-glycerol 3-phosphate -> Hexadecenoate (n-C16:1) + Glycerol 3-phosphate + H+ in the periplasm. Lysophospholipase L1 (2-acylglycerophosphotidate, n-C16:1) (periplasm), encoded by ECs0558.
- H2O + Phosphatidylglycerol (dihexadec-9-enoyl, n-C16:1) -> Hexadecenoate (n-C16:1) + 2-Acyl-sn-glycero-3-phosphoglycerol (n-C16:1) + H+ in the periplasm. Phospholipase A1 (phosphatidylglycerol, n-C16:1) (periplasm), encoded by ECs4751.
- H2O + Phosphatidylglycerol (dihexadec-9-enoyl, n-C16:1) -> 1-Acyl-sn-glycero-3-phosphoglycerol (n-C16:1) + Hexadecenoate (n-C16:1) + H+ in the periplasm. Phospholipase A2 (phosphatidylglycerol, n-C16:1) (periplasm), encoded by ECs4751.
- H2O + 1-Acyl-sn-glycero-3-phosphoglycerol (n-C16:1) -> Hexadecenoate (n-C16:1) + Glycerophosphoglycerol + H+ in the periplasm. Lysophospholipase L1 (2-acylglycerophosphoglycerol, n-C16:1) (periplasm), encoded by ECs0558.
- 2 Phosphatidylglycerol (dioctadecanoyl, n-C18:0) <-> Glycerol + cardiolipin (tetraoctadecanoyl, n-C18:0) in the periplasm. cardiolipin synthase (periplasmic, n-C18:0), encoded by ECs0867 or ECs1749.
- H2O + cardiolipin (tetraoctadecanoyl, n-C18:0) -> 1,2-dioctadecanoyl-sn-glycerol 3-phosphate + Phosphatidylglycerol (dioctadecanoyl, n-C18:0) + H+ in the periplasm. cardiolipin hydrolase (periplasm, n-C18:0), no gene assigned.
- H2O + 1,2-dioctadecanoyl-sn-glycerol 3-phosphate -> 1,2-Diacyl-sn-glycerol (dioctadecanoyl, n-C18:0) + Phosphate in the periplasm. Phosphatidate phosphatase (periplasmic, n-C18:0), encoded by ECs1851.
- H2O + 1,2-dioctadecanoyl-sn-glycerol 3-phosphate -> 2-octadecanoyl-sn-glycerol 3-phosphate + octadecanoate (n-C18:0) in the periplasm. Phospholipase A1 (phosphatidate, n-C18:0) (periplasm) (EC 3.1.1.32), encoded by ECs4751.
- H2O + 1,2-dioctadecanoyl-sn-glycerol 3-phosphate -> 1-octadecanoyl-sn-glycerol 3-phosphate + octadecanoate (n-C18:0) + H+ in the periplasm. Phospholipase A2 (phosphatidate, n-C18:0) (periplasm) (EC 3.1.1.4), encoded by ECs4751.
- H2O + 1-octadecanoyl-sn-glycerol 3-phosphate -> Glycerol 3-phosphate + octadecanoate (n-C18:0) + H+ in the periplasm. Lysophospholipase L1 (2-acylglycerophosphotidate, n-C18:0) (periplasm) (EC 3.1.1.5), encoded by ECs0558.
- H2O + Phosphatidylglycerol (dioctadecanoyl, n-C18:0) -> 2-Acyl-sn-glycero-3-phosphoglycerol (n-C18:0) + octadecanoate (n-C18:0) + H+ in the periplasm. Phospholipase A1 (phosphatidylglycerol, n-C18:0) (periplasm), encoded by ECs4751.
- H2O + Phosphatidylglycerol (dioctadecanoyl, n-C18:0) -> 1-Acyl-sn-glycero-3-phosphoglycerol (n-C18:0) + octadecanoate (n-C18:0) + H+ in the periplasm. Phospholipase A2 (phosphatidylglycerol, n-C18:0) (periplasm), encoded by ECs4751.
- H2O + 1-Acyl-sn-glycero-3-phosphoglycerol (n-C18:0) -> octadecanoate (n-C18:0) + H+ + Glycerophosphoglycerol in the periplasm. Lysophospholipase L1 (2-acylglycerophosphoglycerol, n-C18:0) (periplasm), encoded by ECs0558.
- 2 Phosphatidylglycerol (dioctadec-11-enoyl, n-C18:1) <-> Glycerol + cardiolipin (tetraoctadec-11-enoyl, n-C18:1) in the periplasm. cardiolipin synthase (periplasmic, n-C18:1), encoded by ECs0867 or ECs1749.
- H2O + cardiolipin (tetraoctadec-11-enoyl, n-C18:1) -> Phosphatidylglycerol (dioctadec-11-enoyl, n-C18:1) + H+ + 1,2-dioctadec-11-enoyl-sn-glycerol 3-phosphate in the periplasm. cardiolipin hydrolase (periplasm, n-C18:1), no gene assigned.
- H2O + 1,2-dioctadec-11-enoyl-sn-glycerol 3-phosphate -> Phosphate + 1,2-Diacyl-sn-glycerol (dioctadec-11-enoyl, n-C18:1) in the periplasm. Phosphatidate phosphatase (periplasmic, n-C18:1), encoded by ECs1851.
- H2O + 1,2-dioctadec-11-enoyl-sn-glycerol 3-phosphate -> octadecenoate (n-C18:1) + 2-octadec-11-enoyl-sn-glycerol 3-phosphate in the periplasm. Phospholipase A1 (phosphatidate, n-C18:1) (periplasm), encoded by ECs4751.
- H2O + 1,2-dioctadec-11-enoyl-sn-glycerol 3-phosphate -> octadecenoate (n-C18:1) + 1-octadec-11-enoyl-sn-glycerol 3-phosphate + H+ in the periplasm. Phospholipase A2 (phosphatidate, n-C18:1) (periplasm), encoded by ECs4751.
- H2O + 1-octadec-11-enoyl-sn-glycerol 3-phosphate -> Glycerol 3-phosphate + octadecenoate (n-C18:1) + H+ in the periplasm. Lysophospholipase L1 (2-acylglycerophosphotidate, n-C18:1) (periplasm), encoded by ECs0558.
- H2O + Phosphatidylglycerol (dioctadec-11-enoyl, n-C18:1) -> octadecenoate (n-C18:1) + H+ + 2-Acyl-sn-glycero-3-phosphoglycerol (n-C18:1) in the periplasm. Phospholipase A1 (phosphatidylglycerol, n-C18:1) (periplasm), encoded by ECs4751.
- H2O + Phosphatidylglycerol (dioctadec-11-enoyl, n-C18:1) -> 1-Acyl-sn-glycero-3-phosphoglycerol (n-C18:1) + octadecenoate (n-C18:1) + H+ in the periplasm. Phospholipase A2 (phosphatidylglycerol, n-C18:1) (periplasm), encoded by ECs4751.
- H2O + 1-Acyl-sn-glycero-3-phosphoglycerol (n-C18:1) -> Glycerophosphoglycerol + H+ + octadecenoate (n-C18:1) in the periplasm. Lysophospholipase L1 (2-acylglycerophosphoglycerol, n-C18:1) (periplasm), encoded by ECs0558.
- H2O + Phosphatidylglycerophosphate (ditetradecanoyl, n-C14:0) -> Phosphate + Phosphatidylglycerol (ditetradecanoyl, n-C14:0) in the periplasm. phosphatidylglycerol phosphate phosphatase (periplasm, n-C14:0), encoded by ECs0471 or ECs1851.
- Phosphatidylglycerophosphate (ditetradec-7-enoyl, n-C14:1) + H2O -> Phosphatidylglycerol (ditetradec-7-enoyl, n-C14:1) + Phosphate in the periplasm. phosphatidylglycerol phosphate phosphatase (periplasm, n-C14:1), encoded by ECs0471 or ECs1851.
- H2O + Phosphatidylglycerophosphate (dihexadecanoyl, n-C16:0) -> Phosphate + Phosphatidylglycerol (dihexadecanoyl, n-C16:0) in the periplasm. phosphatidylglycerol phosphate phosphatase (periplasm, n-C16:0) (EC 3.1.3.27), encoded by ECs0471 or ECs1851.
- H2O + Phosphatidylglycerophosphate (dihexadec-9-enoyl, n-C16:1) -> Phosphate + Phosphatidylglycerol (dihexadec-9-enoyl, n-C16:1) in the periplasm. phosphatidylglycerol phosphate phosphatase (periplasm, n-C16:1) (EC 3.1.3.27), encoded by ECs0471 or ECs1851.
- H2O + Phosphatidylglycerophosphate (dioctadecanoyl, n-C18:0) -> Phosphate + Phosphatidylglycerol (dioctadecanoyl, n-C18:0) in the periplasm. phosphatidylglycerol phosphate phosphatase (periplasm, n-C18:0) (EC 3.1.3.27), encoded by ECs0471 or ECs1851.
- H2O + Phosphatidylglycerophosphate (dioctadec-11-enoyl, n-C18:1) -> Phosphatidylglycerol (dioctadec-11-enoyl, n-C18:1) + Phosphate in the periplasm. phosphatidylglycerol phosphate phosphatase (periplasm, n-C18:1) (EC 3.1.3.27), encoded by ECs0471 or ECs1851.
- H2O + phosphatidylethanolamine (didodecanoyl, n-C12:0) -> Dodecanoate (n-C12:0) + 2-Acyl-sn-glycero-3-phosphoethanolamine (n-C12:0) + H+ in the periplasm. Phospholipase A1 (phosphatidylethanolamine, n-C12:0) (periplasm), encoded by ECs4751.
- H2O + phosphatidylethanolamine (ditetradecanoyl, n-C14:0) -> 2-Acyl-sn-glycero-3-phosphoethanolamine (n-C14:0) + tetradecanoate (n-C14:0) + H+ in the periplasm. Phospholipase A1 (phosphatidylethanolamine, n-C14:0) (periplasm), encoded by ECs4751.
- H2O + phosphatidylethanolamine (ditetradec-7-enoyl, n-C14:1) -> 2-Acyl-sn-glycero-3-phosphoethanolamine (n-C14:1) + H+ + tetradecenoate (n-C14:1) in the periplasm. Phospholipase A1 (phosphatidylethanolamine, n-C14:1) (periplasm), encoded by ECs4751.
- H2O + phosphatidylethanolamine (dihexadecanoyl, n-C16:0) -> Hexadecanoate (n-C16:0) + 2-Acyl-sn-glycero-3-phosphoethanolamine (n-C16:0) + H+ in the periplasm. Phospholipase A1 (phosphatidylethanolamine, n-C16:0) (periplasm) (EC 3.1.1.32), encoded by ECs4751.
- H2O + phosphatidylethanolamine (dihexadec-9enoyl, n-C16:1) -> 2-Acyl-sn-glycero-3-phosphoethanolamine (n-C16:1) + H+ + Hexadecenoate (n-C16:1) in the periplasm. Phospholipase A1 (phosphatidylethanolamine, n-C16:1) (periplasm), encoded by ECs4751.
- H2O + phosphatidylethanolamine (dioctadecanoyl, n-C18:0) -> 2-Acyl-sn-glycero-3-phosphoethanolamine (n-C18:0) + octadecanoate (n-C18:0) + H+ in the periplasm. Phospholipase A1 (phosphatidylethanolamine, n-C18:0) (periplasm) (EC 3.1.1.32), encoded by ECs4751.
- H2O + phosphatidylethanolamine (dioctadec-11-enoyl, n-C18:1) -> 2-Acyl-sn-glycero-3-phosphoethanolamine (n-C18:1) + octadecenoate (n-C18:1) + H+ in the periplasm. Phospholipase A1 (phosphatidylethanolamine, n-C18:1) (periplasm), encoded by ECs4751.
- H2O + phosphatidylethanolamine (didodecanoyl, n-C12:0) -> Dodecanoate (n-C12:0) + 1-Acyl-sn-glycero-3-phosphoethanolamine (n-C12:0) + H+ in the periplasm. Phospholipase A2 (phosphatidylethanolamine, n-C12:0) (periplasm), encoded by ECs4751.
- H2O + 1-Acyl-sn-glycero-3-phosphoethanolamine (n-C12:0) -> Dodecanoate (n-C12:0) + H+ + sn-Glycero-3-phosphoethanolamine in the periplasm. Lysophospholipase L1 (2-acylglycerophosphoethanolamine, n-C12:0) (periplasm), encoded by ECs0558.
- H2O + sn-Glycero-3-phosphoethanolamine -> Ethanolamine + Glycerol 3-phosphate + H+ in the periplasm. Glycerophosphodiester phosphodiesterase (Glycerophosphoethanolamine) (EC 3.1.4.2, 3.1.4.46), encoded by ECs3124.
- H2O + phosphatidylethanolamine (ditetradecanoyl, n-C14:0) -> 1-Acyl-sn-glycero-3-phosphoethanolamine (n-C14:0) + tetradecanoate (n-C14:0) + H+ in the periplasm. Phospholipase A2 (phosphatidylethanolamine, n-C14:0) (periplasm), encoded by ECs4751.
- H2O + 1-Acyl-sn-glycero-3-phosphoethanolamine (n-C14:0) -> H+ + sn-Glycero-3-phosphoethanolamine + tetradecanoate (n-C14:0) in the periplasm. Lysophospholipase L1 (2-acylglycerophosphoethanolamine, n-C14:0) (periplasm), encoded by ECs0558.
- H2O + phosphatidylethanolamine (ditetradec-7-enoyl, n-C14:1) -> tetradecenoate (n-C14:1) + H+ + 1-Acyl-sn-glycero-3-phosphoethanolamine (n-C14:1) in the periplasm. Phospholipase A2 (phosphatidylethanolamine, n-C14:1) (periplasm), encoded by ECs4751.
- H2O + 1-Acyl-sn-glycero-3-phosphoethanolamine (n-C14:1) -> sn-Glycero-3-phosphoethanolamine + tetradecenoate (n-C14:1) + H+ in the periplasm. Lysophospholipase L1 (2-acylglycerophosphoethanolamine, n-C14:1) (periplasm), encoded by ECs0558.
- H2O + phosphatidylethanolamine (dihexadecanoyl, n-C16:0) -> 1-Acyl-sn-glycero-3-phosphoethanolamine (n-C16:0) + Hexadecanoate (n-C16:0) + H+ in the periplasm. Phospholipase A2 (phosphatidylethanolamine, n-C16:0) (periplasm), encoded by ECs4751.
- H2O + 1-Acyl-sn-glycero-3-phosphoethanolamine (n-C16:0) -> Hexadecanoate (n-C16:0) + H+ + sn-Glycero-3-phosphoethanolamine in the periplasm. Lysophospholipase L1 (2-acylglycerophosphoethanolamine, n-C16:0) (periplasm), encoded by ECs0558.
- H2O + phosphatidylethanolamine (dihexadec-9enoyl, n-C16:1) -> Hexadecenoate (n-C16:1) + 1-Acyl-sn-glycero-3-phosphoethanolamine (n-C16:1) + H+ in the periplasm. Phospholipase A2 (phosphatidylethanolamine, n-C16:1) (periplasm), encoded by ECs4751.
- H2O + 1-Acyl-sn-glycero-3-phosphoethanolamine (n-C16:1) -> Hexadecenoate (n-C16:1) + H+ + sn-Glycero-3-phosphoethanolamine in the periplasm. Lysophospholipase L1 (2-acylglycerophosphoethanolamine, n-C16:1) (periplasm), encoded by ECs0558.
- H2O + phosphatidylethanolamine (dioctadecanoyl, n-C18:0) -> octadecanoate (n-C18:0) + H+ + 1-Acyl-sn-glycero-3-phosphoethanolamine (n-C18:0) in the periplasm. Phospholipase A2 (phosphatidylethanolamine, n-C18:0) (periplasm), encoded by ECs4751.
- H2O + 1-Acyl-sn-glycero-3-phosphoethanolamine (n-C18:0) -> sn-Glycero-3-phosphoethanolamine + octadecanoate (n-C18:0) + H+ in the periplasm. Lysophospholipase L1 (2-acylglycerophosphoethanolamine, n-C18:0) (periplasm), encoded by ECs0558.
- H2O + phosphatidylethanolamine (dioctadec-11-enoyl, n-C18:1) -> octadecenoate (n-C18:1) + 1-Acyl-sn-glycero-3-phosphoethanolamine (n-C18:1) + H+ in the periplasm. Phospholipase A2 (phosphatidylethanolamine, n-C18:1) (periplasm), encoded by ECs4751.
- H2O + 1-Acyl-sn-glycero-3-phosphoethanolamine (n-C18:1) -> sn-Glycero-3-phosphoethanolamine + H+ + octadecenoate (n-C18:1) in the periplasm. Lysophospholipase L1 (2-acylglycerophosphoethanolamine, n-C18:1) (periplasm), encoded by ECs0558.

Subsystem: Glycerophospholipid Metabolism